Cardiolipin Biosynthesis CL(16:0/22:6(4Z,7Z,10Z,13Z,16Z,19Z)/20:5(5Z,8Z,11Z,14Z,17Z)/20:2(11Z,14Z)) (SMP0282590)

Organism: Mus musculus
Category: Metabolite Pathway / Metabolic

Summary
Cardiolipin (CL) is an important component of the inner mitochondrial membrane where it constitutes about 20% of the total lipid composition. It is essential for the optimal function of numerous enzymes that are involved in mitochondrial energy metabolism (Wikipedia). Cardiolipin biosynthesis occurs mainly in the mitochondria, but there also exists an alternative synthesis route for CDP-diacylglycerol that takes place in the endoplasmic reticulum. This second route may supplement this pathway. All membrane-localized enzymes are coloured dark green in the image. First, dihydroxyacetone phosphate (or glycerone phosphate) from glycolysis is used by the cytosolic enzyme glycerol-3-phosphate dehydrogenase [NAD(+)] to synthesize sn-glycerol 3-phosphate. Second, the mitochondrial outer membrane enzyme glycerol-3-phosphate acyltransferase esterifies an acyl-group to the sn-1 position of sn-glycerol 3-phosphate to form 1-acyl-sn-glycerol 3-phosphate (lysophosphatidic acid or LPA). Third, the enzyme 1-acyl-sn-glycerol-3-phosphate acyltransferase converts LPA into phosphatidic acid (PA or 1,2-diacyl-sn-glycerol 3-phosphate) by esterifying an acyl-group to the sn-2 position of the glycerol backbone. PA is then transferred to the inner mitochondrial membrane to continue cardiolipin synthesis. Fourth, magnesium-dependent phosphatidate cytidylyltransferase catalyzes the conversion of PA into CDP-diacylglycerol. Fifth, CDP-diacylglycerol--glycerol-3-phosphate 3-phosphatidyltransferase synthesizes phosphatidylglycerophosphate (PGP). Sixth, phosphatidylglycerophosphatase and protein-tyrosine phosphatase dephosphorylates PGP to form phosphatidylglycerol (PG). Last, cardiolipin synthase catalyzes the synthesis of cardiolipin by transferring a phosphatidyl group from a second CDP-diacylglycerol to PG. It requires a divalent metal cation cofactor.

Proteins
Glycerol-3-phosphate dehydrogenase [NAD(+)], cytoplasmic (Gpd1, P13707); Glycerol-3-phosphate dehydrogenase [NAD(+)], cytoplasmic (Gpd1, Q5DTS5); 1-Acyl-sn-glycerol-3-phosphate acyltransferase epsilon (Agpat5, Q9D1E8); 1-acyl-sn-glycerol-3-phosphate acyltransferase epsilon (Agpat5, Q8CGN6); Phosphatidate cytidylyltransferase 2 (Cds2, Q99L43); Phosphatidate cytidylyltransferase 2 (Cds2, Q6NSU1); CDP-diacylglycerol--glycerol-3-phosphate 3-phosphatidyltransferase, mitochondrial (Pgs1, Q8BHF7); CDP-diacylglycerol--glycerol-3-phosphate 3-phosphatidyltransferase, mitochondrial (Pgs1, Q8R4R7); Phosphatidylglycerophosphatase and protein-tyrosine phosphatase 1 (Ptpmt1, Q66GT5); Phosphatidylglycerophosphatase and protein-tyrosine phosphatase 1 (Ptpmt1, Q9D622); Glycerol-3-phosphate acyltransferase; Cardiolipin synthase

Genes in the diagram
Gpam, Crls1

Metabolites
CDP-DG(16:0/22:6(4Z,7Z,10Z,13Z,16Z,19Z)); Coenzyme A; Cytidine monophosphate; Cytidine triphosphate; Dihydroxyacetone phosphate; Docosahexaenoyl-CoA; Glycerol 3-phosphate; Hydrogen Ion; LysoPA(16:0/0:0); NAD; NADH; PA(16:0/22:6(4Z,7Z,10Z,13Z,16Z,19Z)); PG(16:0/16:0); PGP(16:0/22:6(4Z,7Z,10Z,13Z,16Z,19Z)); Phosphate; Pyrophosphate; Water

Reactions among these elements
1. Dihydroxyacetone phosphate + NADH => Glycerol 3-phosphate + NAD; enzyme: Glycerol-3-phosphate dehydrogenase [NAD(+)], cytoplasmic (Gpd1)
2. LysoPA(16:0/0:0) + Docosahexaenoyl-CoA => PA(16:0/22:6(4Z,7Z,10Z,13Z,16Z,19Z)) + Coenzyme A; enzyme: 1-Acyl-sn-glycerol-3-phosphate acyltransferase epsilon (Agpat5)
3. Cytidine triphosphate + PA(16:0/22:6(4Z,7Z,10Z,13Z,16Z,19Z)) => Pyrophosphate + CDP-DG(16:0/22:6(4Z,7Z,10Z,13Z,16Z,19Z)); enzyme: Phosphatidate cytidylyltransferase 2 (Cds2)
4. CDP-DG(16:0/22:6(4Z,7Z,10Z,13Z,16Z,19Z)) + Glycerol 3-phosphate => PGP(16:0/22:6(4Z,7Z,10Z,13Z,16Z,19Z)) + Cytidine monophosphate; enzyme: CDP-diacylglycerol--glycerol-3-phosphate 3-phosphatidyltransferase, mitochondrial (Pgs1)

References
PMID 3027100, PMID 3755721, PMID 3015943, PMID 1721057, PMID 16682971, PMID 16141072